De Novo Triacylglycerol Biosynthesis TG(16:0/22:1(13Z)/22:4(7Z,10Z,13Z,16Z)) (SMP0065438, PW066448)

Organism: Mus musculus
Category: Metabolic

Summary
A triglyceride (TG, triacylglycerol, TAG, or triacylglyceride) is an ester derived from glycerol and three fatty acids. Triglycerides are the main constituents of body fat in humans and other animals, as well as vegetable fat. They are also present in the blood to enable the bidirectional transference of adipose fat and blood glucose from the liver, and are a major component of human skin oils (Wikipedia). De novo biosynthesis of triglycerides is also known as the phosphatidic acid pathway, and it is mainly associated with the liver and adipose tissue. All membrane-localized enzymes are coloured dark green in the image. First, dihydroxyacetone phosphate (or glycerone phosphate) from glycolysis is used by the cytosolic enzyme glycerol-3-phosphate dehydrogenase [NAD(+)] to synthesize sn-glycerol 3-phosphate. Second, the mitochondrial outer membrane enzyme glycerol-3-phosphate acyltransferase esterifies an acyl-group to the sn-1 position of sn-glycerol 3-phosphate to form 1-acyl-sn-glycerol 3-phosphate (lysophosphatidic acid or LPA). The next three steps are localized to the endoplasmic reticulum membrane. The enzyme 1-acyl-sn-glycerol-3-phosphate acyltransferase converts LPA into phosphatidic acid (1,2-diacyl-sn-glycerol 3-phosphate) by esterifying an acyl-group to the sn-2 position of the glycerol backbone. Next, magnesium-dependent phosphatidate phosphatase catalyzes the conversion of phosphatidic acid into diacylglycerol. Last, the enzyme diacylglycerol O-acyltransferase synthesizes triacylglycerol from diacylglycerol and a fatty acyl-CoA.

Steps
1. NADH + Dihydroxyacetone phosphate + Hydrogen Ion => NAD + Glycerol 3-phosphate; enzyme: Glycerol-3-phosphate dehydrogenase [NAD(+)], cytoplasmic (Gpd1)
2. Palmityl-CoA + Glycerol 3-phosphate => Coenzyme A + LPA(16:0/0:0); enzyme: Glycerol-3-phosphate acyltransferase 1, mitochondrial (Gpam)
3. Transport: LPA(16:0/0:0) [Mitochondrial Outer Membrane] => LPA(16:0/0:0) [Endoplasmic Reticulum Membrane]
4. LPA(16:0/0:0) + Erucoyl-CoA => Coenzyme A + PA(16:0/22:1(13Z)); enzyme: 1-acyl-sn-glycerol-3-phosphate acyltransferase beta (Agpat2)
5. Water + PA(16:0/22:1(13Z)) => DG(16:0/22:1(13Z)/0:0) + Phosphate; enzyme: Phosphatidate phosphatase LPIN1 (Lpin1)
6. DG(16:0/22:1(13Z)/0:0) + Adrenoyl-CoA => Coenzyme A + TG(16:0/22:1(13Z)/22:4(7Z,10Z,13Z,16Z)); enzyme: Diacylglycerol O-acyltransferase 1 (Dgat1)

Linked pathways
Glycolysis via Dihydroxyacetone phosphate

Proteins
Diacylglycerol O-acyltransferase 1 (Dgat1, Q9Z2A7); Glycerol-3-phosphate acyltransferase 1, mitochondrial (Gpam, Q61586); Phosphatidate phosphatase LPIN1 (Lpin1, Q91ZP3); 1-acyl-sn-glycerol-3-phosphate acyltransferase beta (Agpat2, Q8K3K7); Glycerol-3-phosphate dehydrogenase [NAD(+)], cytoplasmic (Gpd1, P13707)

Metabolites
Adrenoyl-CoA; Coenzyme A; DG(16:0/22:1(13Z)/0:0); Dihydroxyacetone phosphate; Erucoyl-CoA; Glycerol 3-phosphate; Hydrogen Ion; LPA(16:0/0:0); NAD; NADH; PA(16:0/22:1(13Z)); Palmityl-CoA; Phosphate; TG(16:0/22:1(13Z)/22:4(7Z,10Z,13Z,16Z)); Water